A KEGG organism pathway
Organism: Rhizoctonia solani (Eukaryotes > Fungi > Basidiomycetes > Agaricomycetes)
Genes are placed on KEGG's reference pathway by orthology. The organism may not use every step.
Only part of this genome's gene assignments is listed here.

[Reaction sequence 1]
1) Pyruvate => (S)-2-Acetolactate. (S)-2-Acetolactate + CO2 <=> 2 Pyruvate (R00226, EC 2.2.1.6). Catalysed by acetolactate synthase I/II/III large subunit: RhiXN_04118; acetolactate synthase I/III small subunit: RhiXN_10474.
2) (S)-2-Acetolactate <=> 3-Hydroxy-3-methyl-2-oxobutanoic acid (R05071, EC 1.1.1.86). Catalysed by ketol-acid reductoisomerase: RhiXN_02782.
3) 3-Hydroxy-3-methyl-2-oxobutanoic acid => (R)-2,3-Dihydroxy-3-methylbutanoate. (R)-2,3-Dihydroxy-3-methylbutanoate + NADP+ <=> 3-Hydroxy-3-methyl-2-oxobutanoic acid + NADPH + H+ (R04440, EC 1.1.1.86). Catalysed by ketol-acid reductoisomerase: RhiXN_02782.
  Alternative to steps 2-3: (S)-2-Acetolactate => (R)-2,3-Dihydroxy-3-methylbutanoate. (R)-2,3-Dihydroxy-3-methylbutanoate + NADP+ <=> (S)-2-Acetolactate + NADPH + H+ (R04439, EC 1.1.1.86). Catalysed by ketol-acid reductoisomerase: RhiXN_02782.
4) (R)-2,3-Dihydroxy-3-methylbutanoate => 3-Methyl-2-oxobutanoic acid. (R)-2,3-Dihydroxy-3-methylbutanoate <=> 3-Methyl-2-oxobutanoic acid + H2O (R04441, EC 4.2.1.9). Catalysed by dihydroxy-acid dehydratase: RhiXN_06008, RhiXN_09193.
5) 3-Methyl-2-oxobutanoic acid <=> L-Valine. L-Valine + 2-Oxoglutarate <=> 3-Methyl-2-oxobutanoic acid + L-Glutamate (R01214, EC 2.6.1.42). Catalysed by branched-chain amino acid aminotransferase: RhiXN_01015, RhiXN_01084.
6) New starting compound: 2-Oxobutanoate => (S)-2-Aceto-2-hydroxybutanoate. Pyruvate + 2-Oxobutanoate <=> (S)-2-Aceto-2-hydroxybutanoate + CO2 (R08648, EC 2.2.1.6). Catalysed by acetolactate synthase I/II/III large subunit: RhiXN_04118; acetolactate synthase I/III small subunit: RhiXN_10474.
7) (S)-2-Aceto-2-hydroxybutanoate <=> (R)-3-Hydroxy-3-methyl-2-oxopentanoate (R05069, EC 1.1.1.86). Catalysed by ketol-acid reductoisomerase: RhiXN_02782.
8) (R)-3-Hydroxy-3-methyl-2-oxopentanoate => (R)-2,3-Dihydroxy-3-methylpentanoate. (R)-2,3-Dihydroxy-3-methylpentanoate + NADP+ <=> (R)-3-Hydroxy-3-methyl-2-oxopentanoate + NADPH + H+ (R05068, EC 1.1.1.86). Catalysed by ketol-acid reductoisomerase: RhiXN_02782.
9) (R)-2,3-Dihydroxy-3-methylpentanoate => (S)-3-Methyl-2-oxopentanoic acid. (R)-2,3-Dihydroxy-3-methylpentanoate <=> (S)-3-Methyl-2-oxopentanoic acid + H2O (R05070, EC 4.2.1.9). Catalysed by dihydroxy-acid dehydratase: RhiXN_06008, RhiXN_09193.
10) (S)-3-Methyl-2-oxopentanoic acid <=> L-Isoleucine. L-Isoleucine + 2-Oxoglutarate <=> (S)-3-Methyl-2-oxopentanoic acid + L-Glutamate (R02199, EC 2.6.1.42). Catalysed by branched-chain amino acid aminotransferase: RhiXN_01015, RhiXN_01084.

[Reaction sequence 2]
1) Phosphoenolpyruvate + D-Erythrose 4-phosphate => 2-Dehydro-3-deoxy-D-arabino-heptonate 7-phosphate. Phosphoenolpyruvate + D-Erythrose 4-phosphate + H2O <=> 2-Dehydro-3-deoxy-D-arabino-heptonate 7-phosphate + Orthophosphate (R01826, EC 2.5.1.54). Catalysed by 3-deoxy-7-phosphoheptulonate synthase: RhiXN_01682, RhiXN_09421, RhiXN_12016.
2) 2-Dehydro-3-deoxy-D-arabino-heptonate 7-phosphate => 3-Dehydroquinate. 2-Dehydro-3-deoxy-D-arabino-heptonate 7-phosphate <=> 3-Dehydroquinate + Orthophosphate (R03083, EC 4.2.3.4). Catalysed by pentafunctional AROM polypeptide: RhiXN_05799.
3) 3-Dehydroquinate => 3-Dehydroshikimate. 3-Dehydroquinate <=> 3-Dehydroshikimate + H2O (R03084, EC 4.2.1.10). Catalysed by pentafunctional AROM polypeptide: RhiXN_05799.
4) 3-Dehydroshikimate => Shikimate. Shikimate + NADP+ <=> 3-Dehydroshikimate + NADPH + H+ (R02413, EC 1.1.1.25). Catalysed by pentafunctional AROM polypeptide: RhiXN_05799.
5) Shikimate => Shikimate 3-phosphate. ATP + Shikimate <=> ADP + Shikimate 3-phosphate (R02412, EC 2.7.1.71). Catalysed by pentafunctional AROM polypeptide: RhiXN_05799.
6) Shikimate 3-phosphate => 5-O-(1-Carboxyvinyl)-3-phosphoshikimate. Phosphoenolpyruvate + Shikimate 3-phosphate <=> Orthophosphate + 5-O-(1-Carboxyvinyl)-3-phosphoshikimate (R03460, EC 2.5.1.19). Catalysed by pentafunctional AROM polypeptide: RhiXN_05799.
7) 5-O-(1-Carboxyvinyl)-3-phosphoshikimate => Chorismate. 5-O-(1-Carboxyvinyl)-3-phosphoshikimate <=> Chorismate + Orthophosphate (R01714, EC 4.2.3.5). Catalysed by chorismate synthase: RhiXN_00365.

[Reaction sequence 3]
1) Chorismate => Anthranilate. Chorismate + Ammonia <=> Anthranilate + Pyruvate + H2O (R00985, EC 4.1.3.27). Catalysed by anthranilate synthase component I: RhiXN_01881; anthranilate synthase / indole-3-glycerol phosphate synthase / phosphoribosylanthranilate isomerase: RhiXN_07285. Alternatively: Chorismate + L-Glutamine <=> Anthranilate + Pyruvate + L-Glutamate (R00986, EC 4.1.3.27). Catalysed by anthranilate synthase component I: RhiXN_01881; anthranilate synthase / indole-3-glycerol phosphate synthase / phosphoribosylanthranilate isomerase: RhiXN_07285.
2) Anthranilate => N-(5-Phospho-D-ribosyl)anthranilate. N-(5-Phospho-D-ribosyl)anthranilate + Diphosphate <=> Anthranilate + 5-Phospho-alpha-D-ribose 1-diphosphate (R01073, EC 2.4.2.18). Catalysed by anthranilate phosphoribosyltransferase: RhiXN_08888.
3) N-(5-Phospho-D-ribosyl)anthranilate <=> 1-(2-Carboxyphenylamino)-1-deoxy-D-ribulose 5-phosphate (R03509, EC 5.3.1.24). Catalysed by anthranilate synthase / indole-3-glycerol phosphate synthase / phosphoribosylanthranilate isomerase: RhiXN_07285.
4) 1-(2-Carboxyphenylamino)-1-deoxy-D-ribulose 5-phosphate => Indoleglycerol phosphate. 1-(2-Carboxyphenylamino)-1-deoxy-D-ribulose 5-phosphate <=> Indoleglycerol phosphate + CO2 + H2O (R03508, EC 4.1.1.48). Catalysed by anthranilate synthase / indole-3-glycerol phosphate synthase / phosphoribosylanthranilate isomerase: RhiXN_07285.
5) Indoleglycerol phosphate => L-Tryptophan. L-Serine + Indoleglycerol phosphate <=> L-Tryptophan + D-Glyceraldehyde 3-phosphate + H2O (R02722, EC 4.2.1.20). Catalysed by tryptophan synthase: RhiXN_02214.

[Reaction sequence 4 (genes listed for only part of it)]
1) 2-Oxoglutarate + Acetyl-CoA => (R)-2-Hydroxybutane-1,2,4-tricarboxylate. Acetyl-CoA + H2O + 2-Oxoglutarate <=> (R)-2-Hydroxybutane-1,2,4-tricarboxylate + CoA (R00271, EC 2.3.3.14). Catalysed by homocitrate synthase: RhiXN_02664.
2) (R)-2-Hydroxybutane-1,2,4-tricarboxylate => (Z)-But-1-ene-1,2,4-tricarboxylate. Reaction R03444.
3) (Z)-But-1-ene-1,2,4-tricarboxylate => Homoisocitrate. Homoisocitrate <=> (Z)-But-1-ene-1,2,4-tricarboxylate + H2O (R04371, EC 4.2.1.36). Catalysed by homoaconitate hydratase: RhiXN_03086.
4) Homoisocitrate => 2-Oxoadipate. Homoisocitrate + NAD+ <=> 2-Oxoadipate + CO2 + NADH + H+ (R01934, EC 1.1.1.87). Catalysed by homoisocitrate dehydrogenase: RhiXN_00672.
5) 2-Oxoadipate <=> L-2-Aminoadipate. L-2-Aminoadipate + 2-Oxoglutarate <=> 2-Oxoadipate + L-Glutamate (R01939, EC 2.6.1.39). Catalysed by aromatic amino acid aminotransferase I / 2-aminoadipate transaminase: RhiXN_04072.
6) L-2-Aminoadipate => L-2-Aminoadipate adenylate. L-2-Aminoadipate + ATP <=> L-2-Aminoadipate adenylate + Diphosphate (R03098, EC 1.2.1.95). Catalysed by L-2-aminoadipate reductase: RhiXN_07144.
7) L-2-Aminoadipate adenylate => alpha-Aminoadipoyl-S-acyl enzyme. L-2-Aminoadipate adenylate + Holo-Lys2 <=> alpha-Aminoadipoyl-S-acyl enzyme + AMP (R04863, EC 1.2.1.95). Catalysed by L-2-aminoadipate reductase: RhiXN_07144.
8) alpha-Aminoadipoyl-S-acyl enzyme => L-2-Aminoadipate 6-semialdehyde. alpha-Aminoadipoyl-S-acyl enzyme + NADPH + H+ <=> L-2-Aminoadipate 6-semialdehyde + Holo-Lys2 + NADP+ (R04390, EC 1.2.1.95). Catalysed by L-2-aminoadipate reductase: RhiXN_07144.
9) L-2-Aminoadipate 6-semialdehyde => N6-(L-1,3-Dicarboxypropyl)-L-lysine. N6-(L-1,3-Dicarboxypropyl)-L-lysine + NADP+ + H2O <=> L-Glutamate + L-2-Aminoadipate 6-semialdehyde + NADPH + H+ (R02315, EC 1.5.1.10). Catalysed by spermidine synthase / saccharopine dehydrogenase (NADP+, L-glutamate-forming): RhiXN_07834.
10) N6-(L-1,3-Dicarboxypropyl)-L-lysine => L-Lysine. N6-(L-1,3-Dicarboxypropyl)-L-lysine + NAD+ + H2O <=> L-Lysine + 2-Oxoglutarate + NADH + H+ (R00715, EC 1.5.1.7). Catalysed by saccharopine dehydrogenase (NAD+, L-lysine forming): RhiXN_11432.

[Reaction sequence 5]
1) Glycerone phosphate <=> D-Glyceraldehyde 3-phosphate. D-Glyceraldehyde 3-phosphate <=> Glycerone phosphate (R01015, EC 5.3.1.1). Catalysed by triosephosphate isomerase (TIM): RhiXN_05649.
2) D-Glyceraldehyde 3-phosphate <=> 3-Phospho-D-glyceroyl phosphate. D-Glyceraldehyde 3-phosphate + Orthophosphate + NAD+ <=> 3-Phospho-D-glyceroyl phosphate + NADH + H+ (R01061, EC 1.2.1.12). Catalysed by glyceraldehyde 3-phosphate dehydrogenase (phosphorylating): RhiXN_04905.
3) 3-Phospho-D-glyceroyl phosphate <=> 3-Phospho-D-glycerate. ATP + 3-Phospho-D-glycerate <=> ADP + 3-Phospho-D-glyceroyl phosphate (R01512, EC 2.7.2.3). Catalysed by phosphoglycerate kinase: RhiXN_01564.
4) 3-Phospho-D-glycerate <=> 2-Phospho-D-glycerate. 2-Phospho-D-glycerate <=> 3-Phospho-D-glycerate (R01518, EC 5.4.2.12). Catalysed by 2,3-bisphosphoglycerate-independent phosphoglycerate mutase: RhiXN_02773.
5) 2-Phospho-D-glycerate <=> Phosphoenolpyruvate. 2-Phospho-D-glycerate <=> Phosphoenolpyruvate + H2O (R00658, EC 4.2.1.11). Catalysed by enolase 1/2/3: RhiXN_09754.
6) Phosphoenolpyruvate => Pyruvate. ATP + Pyruvate <=> ADP + Phosphoenolpyruvate (R00200, EC 2.7.1.40). Catalysed by pyruvate kinase: RhiXN_00816.

[Reaction sequence 6]
1) L-Glutamate => N-Acetyl-L-glutamate. Acetyl-CoA + L-Glutamate <=> CoA + N-Acetyl-L-glutamate (R00259, EC 2.3.1.1). Catalysed by amino-acid N-acetyltransferase: RhiXN_06293; glutamate N-acetyltransferase / amino-acid N-acetyltransferase: RhiXN_04858.
2) N-Acetyl-L-glutamate => N-Acetyl-L-glutamate 5-phosphate. ATP + N-Acetyl-L-glutamate <=> ADP + N-Acetyl-L-glutamate 5-phosphate (R02649, EC 2.7.2.8). Catalysed by N-acetyl-gamma-glutamyl-phosphate reductase / acetylglutamate kinase: RhiXN_05512.
3) N-Acetyl-L-glutamate 5-phosphate => N-Acetyl-L-glutamate 5-semialdehyde. N-Acetyl-L-glutamate 5-semialdehyde + Orthophosphate + NADP+ <=> N-Acetyl-L-glutamate 5-phosphate + NADPH + H+ (R03443, EC 1.2.1.38). Catalysed by N-acetyl-gamma-glutamyl-phosphate reductase / acetylglutamate kinase: RhiXN_05512.
4) N-Acetyl-L-glutamate 5-semialdehyde => N-Acetylornithine. N-Acetylornithine + 2-Oxoglutarate <=> N-Acetyl-L-glutamate 5-semialdehyde + L-Glutamate (R02283, EC 2.6.1.11). Catalysed by acetylornithine aminotransferase: RhiXN_00884.
5) N-Acetylornithine => L-Ornithine. N-Acetylornithine + L-Glutamate <=> L-Ornithine + N-Acetyl-L-glutamate (R02282, EC 2.3.1.35). Catalysed by glutamate N-acetyltransferase / amino-acid N-acetyltransferase: RhiXN_04858.

[Reaction sequence 7]
1) D-Fructose 6-phosphate + D-Glyceraldehyde 3-phosphate <=> D-Erythrose 4-phosphate + D-Xylulose 5-phosphate (R01067, EC 2.2.1.1). Catalysed by transketolase: RhiXN_04284.
2) D-Erythrose 4-phosphate + D-Fructose 6-phosphate <=> Sedoheptulose 7-phosphate + D-Glyceraldehyde 3-phosphate. Sedoheptulose 7-phosphate + D-Glyceraldehyde 3-phosphate <=> D-Erythrose 4-phosphate + D-Fructose 6-phosphate (R08575, EC 2.2.1.2). Catalysed by transaldolase: RhiXN_08996.
3) Sedoheptulose 7-phosphate + D-Glyceraldehyde 3-phosphate <=> D-Ribose 5-phosphate + D-Xylulose 5-phosphate (R01641, EC 2.2.1.1). Catalysed by transketolase: RhiXN_04284.
4) D-Xylulose 5-phosphate <=> D-Ribulose 5-phosphate. D-Ribulose 5-phosphate <=> D-Xylulose 5-phosphate (R01529, EC 5.1.3.1). Catalysed by ribulose-phosphate 3-epimerase: RhiXN_00813.
5) D-Ribulose 5-phosphate <=> D-Ribose 5-phosphate. D-Ribose 5-phosphate <=> D-Ribulose 5-phosphate (R01056, EC 5.3.1.6). Catalysed by ribose 5-phosphate isomerase A: RhiXN_05659.

[Reaction sequence 8]
1) Oxaloacetate + Acetyl-CoA => Citrate. Citrate + CoA <=> Acetyl-CoA + H2O + Oxaloacetate (R00351, EC 2.3.3.1). Catalysed by citrate synthase: RhiXN_03042, RhiXN_03296.
2) Citrate => Isocitrate. Citrate <=> cis-Aconitate + H2O (R01325, EC 4.2.1.3). Catalysed by aconitate hydratase: RhiXN_11954. Then: Isocitrate <=> cis-Aconitate + H2O (R01900, EC 4.2.1.3). Catalysed by aconitate hydratase: RhiXN_11954. Alternatively: Citrate <=> Isocitrate (R01324, EC 4.2.1.3). Catalysed by aconitate hydratase: RhiXN_11954.
3) Isocitrate => 2-Oxoglutarate. Isocitrate + NADP+ <=> Oxalosuccinate + NADPH + H+ (R01899, EC 1.1.1.42). Catalysed by isocitrate dehydrogenase: RhiXN_00631. Then: Oxalosuccinate <=> 2-Oxoglutarate + CO2 (R00268, EC 1.1.1.42). Catalysed by isocitrate dehydrogenase: RhiXN_00631. Alternatively: Isocitrate + NADP+ <=> 2-Oxoglutarate + CO2 + NADPH + H+ (R00267, EC 1.1.1.42). Catalysed by isocitrate dehydrogenase: RhiXN_00631. Alternatively: Isocitrate + NAD+ <=> 2-Oxoglutarate + CO2 + NADH + H+ (R00709, EC 1.1.1.41). Catalysed by isocitrate dehydrogenase (NAD+): RhiXN_04258, RhiXN_04519.

[Reaction sequence 9]
1) Chorismate <=> Prephenate (R01715, EC 5.4.99.5). Catalysed by chorismate mutase: RhiXN_09137.
2) Prephenate => 3-(4-Hydroxyphenyl)pyruvate. Prephenate + NADP+ <=> 3-(4-Hydroxyphenyl)pyruvate + CO2 + NADPH + H+ (R01730, EC 1.3.1.13). Catalysed by prephenate dehydrogenase (NADP+): RhiXN_04878.
3) 3-(4-Hydroxyphenyl)pyruvate => L-Tyrosine. L-Tyrosine + 2-Oxoglutarate <=> 3-(4-Hydroxyphenyl)pyruvate + L-Glutamate (R00734, EC 2.6.1.1, 2.6.1.5, 2.6.1.57, 2.6.1.9). Catalysed by histidinol-phosphate aminotransferase: RhiXN_08499; aromatic amino acid aminotransferase I / 2-aminoadipate transaminase: RhiXN_04072; aspartate aminotransferase, cytoplasmic: RhiXN_02030; aspartate aminotransferase, mitochondrial: RhiXN_11552.

[Reaction sequence 10]
1) Carbamoyl phosphate + L-Ornithine => L-Citrulline. Carbamoyl phosphate + L-Ornithine <=> Orthophosphate + L-Citrulline (R01398, EC 2.1.3.3). Catalysed by ornithine carbamoyltransferase: RhiXN_07753.
2) L-Citrulline + L-Aspartate => N-(L-Arginino)succinate. ATP + L-Citrulline + L-Aspartate <=> AMP + Diphosphate + N-(L-Arginino)succinate (R01954, EC 6.3.4.5). Catalysed by argininosuccinate synthase: RhiXN_05180.
3) N-(L-Arginino)succinate => L-Arginine + Fumarate. N-(L-Arginino)succinate <=> Fumarate + L-Arginine (R01086, EC 4.3.2.1). Catalysed by argininosuccinate lyase: RhiXN_02026.

[Reaction sequence 11]
1) L-Serine + L-Homocysteine => L-Cystathionine. L-Serine + L-Homocysteine <=> L-Cystathionine + H2O (R01290, EC 4.2.1.22). Catalysed by cystathionine beta-synthase: RhiXN_08483.
2) L-Cystathionine => L-Cysteine. L-Cystathionine + H2O <=> L-Cysteine + Ammonia + 2-Oxobutanoate (R01001, EC 4.4.1.1). Catalysed by cystathionine gamma-lyase: RhiXN_08362, RhiXN_12300, RhiXN_12301.

[Reaction sequence 12 (genes listed for only part of it)]
1) L-Aspartate => 4-Phospho-L-aspartate. ATP + L-Aspartate <=> ADP + 4-Phospho-L-aspartate (R00480, EC 2.7.2.4). Catalysed by aspartate kinase: RhiXN_08640.
2) 4-Phospho-L-aspartate => L-Aspartate 4-semialdehyde. L-Aspartate 4-semialdehyde + Orthophosphate + NADP+ <=> 4-Phospho-L-aspartate + NADPH + H+ (R02291, EC 1.2.1.11). Catalysed by aspartate-semialdehyde dehydrogenase: RhiXN_04598.
3) L-Aspartate 4-semialdehyde => L-Homoserine. L-Homoserine + NAD+ <=> L-Aspartate 4-semialdehyde + NADH + H+ (R01773, EC 1.1.1.3). Catalysed by homoserine dehydrogenase: RhiXN_00173. Alternatively: L-Homoserine + NADP+ <=> L-Aspartate 4-semialdehyde + NADPH + H+ (R01775, EC 1.1.1.3). Catalysed by homoserine dehydrogenase: RhiXN_00173.
4) L-Homoserine => O-Succinyl-L-homoserine. Succinyl-CoA + L-Homoserine <=> CoA + O-Succinyl-L-homoserine (R01777, EC 2.3.1.46). Catalysed by homoserine O-acetyltransferase/O-succinyltransferase: RhiXN_01855.
5) O-Succinyl-L-homoserine => L-Cystathionine. O-Succinyl-L-homoserine + L-Cysteine <=> L-Cystathionine + Succinate (R03260, EC 2.5.1.48). Catalysed by cystathionine gamma-synthase: RhiXN_01002.
6) From the product of step 3: L-Homoserine => O-Phospho-L-homoserine. ATP + L-Homoserine <=> ADP + O-Phospho-L-homoserine (R01771, EC 2.7.1.39). Catalysed by homoserine kinase: RhiXN_01841.
7) O-Phospho-L-homoserine => L-Cystathionine. Reaction R13363.
8) L-Cystathionine => L-Homocysteine. Reaction R01286.
9) L-Homocysteine => L-Methionine. 5-Methyltetrahydropteroyltri-L-glutamate + L-Homocysteine <=> Tetrahydropteroyltri-L-glutamate + L-Methionine (R04405, EC 2.1.1.14). Catalysed by 5-methyltetrahydropteroyltriglutamate--homocysteine methyltransferase: RhiXN_03882.

[Reaction sequence 13 (genes listed for only part of it)]
1) 5-Phospho-alpha-D-ribose 1-diphosphate => 1-(5-Phospho-D-ribosyl)-ATP. 1-(5-Phospho-D-ribosyl)-ATP + Diphosphate <=> ATP + 5-Phospho-alpha-D-ribose 1-diphosphate (R01071, EC 2.4.2.17). Catalysed by ATP phosphoribosyltransferase: RhiXN_08899.
2) 1-(5-Phospho-D-ribosyl)-ATP => Phosphoribosyl-AMP. 1-(5-Phospho-D-ribosyl)-ATP + H2O <=> Phosphoribosyl-AMP + Diphosphate (R04035, EC 3.6.1.31). Catalysed by phosphoribosyl-ATP pyrophosphohydrolase / phosphoribosyl-AMP cyclohydrolase / histidinol dehydrogenase: RhiXN_04153.
3) Phosphoribosyl-AMP => 5-(5-Phospho-D-ribosylaminoformimino)-1-(5-phosphoribosyl)-imidazole-4-carboxamide. Phosphoribosyl-AMP + H2O <=> 5-(5-Phospho-D-ribosylaminoformimino)-1-(5-phosphoribosyl)-imidazole-4-carboxamide (R04037, EC 3.5.4.19). Catalysed by phosphoribosyl-ATP pyrophosphohydrolase / phosphoribosyl-AMP cyclohydrolase / histidinol dehydrogenase: RhiXN_04153.
4) 5-(5-Phospho-D-ribosylaminoformimino)-1-(5-phosphoribosyl)-imidazole-4-carboxamide <=> N-(5'-Phospho-D-1'-ribulosylformimino)-5-amino-1-(5''-phospho-D-ribosyl)-4-imidazolecarboxamide (R04640, EC 5.3.1.16). Catalysed by phosphoribosylformimino-5-aminoimidazole carboxamide ribotide isomerase: RhiXN_04340.
5) N-(5'-Phospho-D-1'-ribulosylformimino)-5-amino-1-(5''-phospho-D-ribosyl)-4-imidazolecarboxamide => D-erythro-1-(Imidazol-4-yl)glycerol 3-phosphate. N-(5'-Phospho-D-1'-ribulosylformimino)-5-amino-1-(5''-phospho-D-ribosyl)-4-imidazolecarboxamide + L-Glutamine <=> D-erythro-1-(Imidazol-4-yl)glycerol 3-phosphate + 1-(5'-Phosphoribosyl)-5-amino-4-imidazolecarboxamide + L-Glutamate (R04558, EC 4.3.2.10). Catalysed by imidazole glycerol-phosphate synthase: RhiXN_00351.
6) D-erythro-1-(Imidazol-4-yl)glycerol 3-phosphate => 3-(Imidazol-4-yl)-2-oxopropyl phosphate. D-erythro-1-(Imidazol-4-yl)glycerol 3-phosphate <=> 3-(Imidazol-4-yl)-2-oxopropyl phosphate + H2O (R03457, EC 4.2.1.19). Catalysed by imidazoleglycerol-phosphate dehydratase: RhiXN_02207.
7) 3-(Imidazol-4-yl)-2-oxopropyl phosphate => L-Histidinol phosphate. L-Histidinol phosphate + 2-Oxoglutarate <=> 3-(Imidazol-4-yl)-2-oxopropyl phosphate + L-Glutamate (R03243, EC 2.6.1.9). Catalysed by histidinol-phosphate aminotransferase: RhiXN_08499.
8) L-Histidinol phosphate => L-Histidinol. Reaction R03013.
9) L-Histidinol => L-Histidinal. L-Histidinol + NAD+ <=> L-Histidinal + NADH + H+ (R03012, EC 1.1.1.23). Catalysed by phosphoribosyl-ATP pyrophosphohydrolase / phosphoribosyl-AMP cyclohydrolase / histidinol dehydrogenase: RhiXN_04153.
10) L-Histidinal => L-Histidine. L-Histidinal + H2O + NAD+ <=> L-Histidine + NADH + H+ (R01163, EC 1.1.1.23). Catalysed by phosphoribosyl-ATP pyrophosphohydrolase / phosphoribosyl-AMP cyclohydrolase / histidinol dehydrogenase: RhiXN_04153.

[Reaction sequence 14 (genes listed for only part of it)]
1) 3-Phospho-D-glycerate <=> 3-Phosphonooxypyruvate. 3-Phospho-D-glycerate + NAD+ <=> 3-Phosphonooxypyruvate + NADH + H+ (R01513, EC 1.1.1.95). Catalysed by D-3-phosphoglycerate dehydrogenase / 2-oxoglutarate reductase: RhiXN_00348.
2) 3-Phosphonooxypyruvate <=> O-Phospho-L-serine. O-Phospho-L-serine + 2-Oxoglutarate <=> 3-Phosphonooxypyruvate + L-Glutamate (R04173, EC 2.6.1.52). Catalysed by phosphoserine aminotransferase: RhiXN_04113.
3) O-Phospho-L-serine => L-Serine. Reaction R00582.

[Reaction sequence 15 (genes listed for only part of it)]
1) D-Ribulose 5-phosphate + Formaldehyde <=> D-arabino-Hex-3-ulose 6-phosphate. Reaction R05338.
2) D-arabino-Hex-3-ulose 6-phosphate <=> D-Fructose 6-phosphate. Reaction R05339.
3) D-Fructose 6-phosphate <=> D-Fructose 1,6-bisphosphate. ATP + D-Fructose 6-phosphate <=> ADP + D-Fructose 1,6-bisphosphate (R00756, EC 2.7.1.11). Catalysed by 6-phosphofructokinase 1: RhiXN_02939.
4) D-Fructose 1,6-bisphosphate <=> D-Glyceraldehyde 3-phosphate. D-Fructose 1,6-bisphosphate <=> Glycerone phosphate + D-Glyceraldehyde 3-phosphate (R01068, EC 4.1.2.13). Catalysed by fructose-bisphosphate aldolase, class II: RhiXN_00477.

[Reaction sequence 16 (genes listed for only part of it)]
1) L-Glutamate => L-Glutamyl 5-phosphate. ATP + L-Glutamate <=> ADP + L-Glutamyl 5-phosphate (R00239, EC 2.7.2.11). Catalysed by glutamate 5-kinase: RhiXN_01447.
2) L-Glutamyl 5-phosphate => L-Glutamate 5-semialdehyde. L-Glutamate 5-semialdehyde + Orthophosphate + NADP+ <=> L-Glutamyl 5-phosphate + NADPH + H+ (R03313, EC 1.2.1.41). Catalysed by glutamate-5-semialdehyde dehydrogenase: RhiXN_05163.
3) L-Glutamate 5-semialdehyde => (S)-1-Pyrroline-5-carboxylate. L-Glutamate 5-semialdehyde <=> (S)-1-Pyrroline-5-carboxylate + H2O (R03314). Non-enzymatic.
4) (S)-1-Pyrroline-5-carboxylate => L-Proline. Reaction R01251.

[Further reactions]
  L-Threonine => 2-Oxobutanoate. L-Threonine <=> 2-Oxobutanoate + Ammonia (R00996, EC 4.3.1.19). Catalysed by threonine dehydratase: RhiXN_06614; L-serine/L-threonine ammonia-lyase: RhiXN_02659.
  L-Methionine => S-Adenosyl-L-methionine. Orthophosphate + Diphosphate + S-Adenosyl-L-methionine <=> ATP + L-Methionine + H2O (R00177, EC 2.5.1.6). Catalysed by S-adenosylmethionine synthetase: RhiXN_00334, RhiXN_02252.
  D-erythro-3-Methylmalate => 2-Oxobutanoate. 2-Oxobutanoate + CO2 + NADH + H+ <=> D-erythro-3-Methylmalate + NAD+ (R00994, EC 1.1.1.85). Catalysed by 3-isopropylmalate dehydrogenase: RhiXN_04558.
  Phenylpyruvate => L-Phenylalanine. L-Phenylalanine + 2-Oxoglutarate <=> Phenylpyruvate + L-Glutamate (R00694, EC 2.6.1.1, 2.6.1.5, 2.6.1.57, 2.6.1.9). Catalysed by histidinol-phosphate aminotransferase: RhiXN_08499; aromatic amino acid aminotransferase I / 2-aminoadipate transaminase: RhiXN_04072; aspartate aminotransferase, cytoplasmic: RhiXN_02030; aspartate aminotransferase, mitochondrial: RhiXN_11552.
  O-Acetyl-L-serine + Hydrogen sulfide => L-Cysteine. O-Acetyl-L-serine + Hydrogen sulfide <=> L-Cysteine + Acetate (R00897, EC 2.5.1.47). Catalysed by cysteine synthase: RhiXN_06359, RhiXN_06731; O-acetylhomoserine/O-acetylserine sulfhydrylase: RhiXN_07688, RhiXN_07689.
  Pyruvate => Oxaloacetate. ATP + Pyruvate + HCO3- <=> ADP + Orthophosphate + Oxaloacetate (R00344, EC 6.4.1.1). Catalysed by pyruvate carboxylase: RhiXN_05107.
  3-Methyl-2-oxobutanoic acid => alpha-Isopropylmalate. alpha-Isopropylmalate + CoA <=> Acetyl-CoA + 3-Methyl-2-oxobutanoic acid + H2O (R01213, EC 2.3.3.13). Catalysed by 2-isopropylmalate synthase: RhiXN_01962.
  alpha-Isopropylmalate => (2R,3S)-3-Isopropylmalate. (2R,3S)-3-Isopropylmalate <=> alpha-Isopropylmalate (R10170, EC 4.2.1.33). Catalysed by 3-isopropylmalate dehydratase: RhiXN_04503.
  (2R,3S)-3-Isopropylmalate => 4-Methyl-2-oxopentanoate. (2R,3S)-3-Isopropylmalate + NAD+ <=> 4-Methyl-2-oxopentanoate + CO2 + NADH + H+ (R10052, EC 1.1.1.85). Catalysed by 3-isopropylmalate dehydrogenase: RhiXN_04558.
  L-Aspartate <=> Oxaloacetate. L-Aspartate + 2-Oxoglutarate <=> Oxaloacetate + L-Glutamate (R00355, EC 2.6.1.1). Catalysed by aspartate aminotransferase, cytoplasmic: RhiXN_02030; aspartate aminotransferase, mitochondrial: RhiXN_11552.
  L-Aspartate => L-Asparagine. ATP + L-Aspartate + L-Glutamine + H2O <=> AMP + Diphosphate + L-Asparagine + L-Glutamate (R00578, EC 6.3.5.4). Catalysed by asparagine synthase (glutamine-hydrolysing): RhiXN_01572.
  L-Glutamate => L-Glutamine. ATP + L-Glutamate + Ammonia <=> ADP + Orthophosphate + L-Glutamine (R00253, EC 6.3.1.2). Catalysed by glutamine synthetase: RhiXN_02287, RhiXN_04524.
  L-Threonine <=> Glycine. L-Threonine <=> Glycine + Acetaldehyde (R00751, EC 4.1.2.48). Catalysed by threonine aldolase: RhiXN_02639.
  Glycine <=> L-Serine. 5,10-Methylenetetrahydrofolate + Glycine + H2O <=> Tetrahydrofolate + L-Serine (R00945, EC 2.1.2.1). Catalysed by glycine hydroxymethyltransferase: RhiXN_08575.
  L-Serine => Pyruvate. L-Serine <=> Pyruvate + Ammonia (R00220, EC 4.3.1.17, 4.3.1.19). Catalysed by threonine dehydratase: RhiXN_06614; L-serine/L-threonine ammonia-lyase: RhiXN_02659.
  L-2-Aminoadipate => L-2-Aminoadipate 6-semialdehyde. L-2-Aminoadipate 6-semialdehyde + NADP+ + AMP + Diphosphate <=> L-2-Aminoadipate + NADPH + H+ + ATP (R11679, EC 1.2.1.95). Catalysed by L-2-aminoadipate reductase: RhiXN_07144.
  2-Oxoglutarate <=> L-Glutamate. L-Alanine + 2-Oxoglutarate <=> Pyruvate + L-Glutamate (R00258, EC 2.6.1.2). Catalysed by alanine transaminase: RhiXN_11115.
  O-Phospho-L-serine => L-Cysteine. O-Phospho-L-serine + Hydrogen sulfide <=> L-Cysteine + Orthophosphate (R07274, EC 2.5.1.47). Catalysed by cysteine synthase: RhiXN_06359, RhiXN_06731.
  L-Histidinol => L-Histidine. L-Histidinol + 2 NAD+ + H2O <=> L-Histidine + 2 NADH + 2 H+ (R01158, EC 1.1.1.23). Catalysed by phosphoribosyl-ATP pyrophosphohydrolase / phosphoribosyl-AMP cyclohydrolase / histidinol dehydrogenase: RhiXN_04153.
  L-Leucine <=> 4-Methyl-2-oxopentanoate. L-Leucine + 2-Oxoglutarate <=> 4-Methyl-2-oxopentanoate + L-Glutamate (R01090, EC 2.6.1.42). Catalysed by branched-chain amino acid aminotransferase: RhiXN_01015, RhiXN_01084.

[Other genes on the map]
  RhiXN_02756: glutamate synthase (NADPH/NADH) [K00264; EC 1.4.1.14]

The pathway described above: Biosynthesis of amino acids - Rhizoctonia solani
KEGG pathway rsx01230
Class: Pathway map

[Modules complete in this genome]
  Valine/isoleucine biosynthesis, pyruvate => valine / 2-oxobutanoate => isoleucine (M00019)
  Shikimate pathway, phosphoenolpyruvate + erythrose-4P => chorismate (M00022)
  Tryptophan biosynthesis, chorismate => tryptophan (M00023)
  Tyrosine biosynthesis, chorismate => HPP => tyrosine (M00025)
  Ornithine biosynthesis, glutamate => ornithine (M00028)
  Lysine biosynthesis, AAA pathway, 2-oxoglutarate => 2-aminoadipate => lysine (M00030)
  Cysteine biosynthesis, homocysteine + serine => cysteine (M00338)
  Citrate cycle, first carbon oxidation, oxaloacetate => 2-oxoglutarate (M00010)
  Glycolysis, core module involving three-carbon compounds (M00002)
  Lysine biosynthesis, 2-oxoglutarate => 2-oxoadipate (M00433)
  Pentose phosphate pathway, non-oxidative phase, fructose-6P => ribose-5P (M00007)
  Isoleucine biosynthesis, threonine => 2-oxobutanoate => isoleucine (M00570)
  Leucine biosynthesis, 2-oxoisovalerate => 2-oxoisocaproate (M00432)
  Arginine biosynthesis, ornithine => arginine (M00844)
